MetaCyc:serotonin and melatonin biosynthesis II in an organism or community that the file does not name
Subsystem of Model Exported from COBRA Toolbox (emilpaulitz/PCM), a genome-scale metabolic model of an organism or community that the file does not name. It holds 7 reactions and 2 genes.

1. transport of tryptophan
   L-Tryptophan [chloroplast] -> Melatonin biosynthesis ex-/import constraint [chloroplast] + L-Tryptophan [cytosol]

2. transport of serotonin
   Melatonin biosynthesis ex-/import constraint [chloroplast] + Serotonin [cytosol] -> Serotonin [chloroplast]

3. acetyl-CoA:aralkylamine N-acetyltransferase, EC 2.3.1.87
   [FA0705] CoA 2:0 [Acetyl coenzyme A] + Serotonin -> CoA + N-Acetylserotonin  (chloroplast)
   Genes: At1g26220 or At1g32070
   Note: Imported from aragem model, gpr from Uniprot

4. transport of N-Acetylserotonin
   N-Acetylserotonin [chloroplast] -> Melatonin precursor export pseudo metabolite [chloroplast] + N-Acetylserotonin [cytosol]

5. transport of 5-methoxytryptamine
   Melatonin biosynthesis ex-/import constraint [chloroplast] + 5-Methoxytryptamine [cytosol] -> 5-Methoxytryptamine [chloroplast]

6. SNAT reaction producing melatonin
   [FA0705] CoA 2:0 [Acetyl coenzyme A] + 5-Methoxytryptamine -> CoA + Melatonin  (chloroplast)
   Genes: At1g32070

7. transport of melatonin
   Melatonin [chloroplast] -> Melatonin precursor export pseudo metabolite [chloroplast] + Melatonin [cytosol]